Porphyrin and chlorophyll metabolism in an organism or community that the file does not name
Subsystem of bin27.mdl (vicru93/Community-scale-metabolic-modelling-in-AD), a genome-scale metabolic model of an organism or community that the file does not name. It holds 15 reactions and 9 genes.
The model file names no subsystems; reactions are grouped by the subsystem or pathway that their identifiers have in BiGG, VMH, KEGG or MetaCyc, so a group may be only a fragment of its pathway.

1. 5-aminolevulinate hydro-lyase (adding 5-aminolevulinate and cyclizing; porphobilinogen-forming) (rxn00029_c0), EC 4.2.1.24
   2 5-Aminolevulinate -> 2 H2O + H+ + Porphobilinogen  (cytosol)
   Genes: bin27.fa_assembly.RAST.CDS.1546 and bin27.fa_assembly.RAST.CDS.1546_mRNA

2. porphobilinogen:(4-[2-carboxyethyl]-3-[carboxymethyl]pyrrol-2-yl)methyltransferase (hydrolysing) (rxn00060_c0), EC 4.3.1.8, 2.5.1.61
   H2O + 4 Porphobilinogen -> 4 NH3 + Hydroxymethylbilane  (cytosol)
   Genes: bin27.fa_assembly.RAST.CDS.1378 and bin27.fa_assembly.RAST.CDS.1378_mRNA

3. Hydroxymethylbilane hydro-lyase(cyclizing) (rxn02264_c0), EC 4.2.1.75
   Hydroxymethylbilane <-> H2O + UroporphyrinogenIII  (cytosol)
   Genes: bin27.fa_assembly.RAST.CDS.1377 and bin27.fa_assembly.RAST.CDS.1548

4. Uroporphyrinogen-III carboxy-lyase (rxn02288_c0), EC 4.1.1.37
   4 H+ + UroporphyrinogenIII -> 4 CO2 + CoproporphyrinogenIII  (cytosol)

5. coproporphyrinogen-III:S-adenosyl-L-methionine oxidoreductase(decarboxylating) (rxn04704_c0), EC 1.3.98.3, 1.3.99.22
   CoproporphyrinogenIII + 2 S-Adenosyl-L-methionine -> 2 CO2 + 2 L-Methionine + ProtoporphyrinogenIX + 2 5'-Deoxyadenosine  (cytosol)

6. S-Adenosyl-L-methionine:uroporphyrin-III C-methyltransferase (rxn02774_c0), EC 1.3.1.76
   NAD + Precorrin 2 <-> NADH + 2 H+ + Sirohydrochlorin  (cytosol)
   Genes: bin27.fa_assembly.RAST.CDS.1380

7. S-Adenosyl-L-methionine:uroporphyrin-III C-methyltransferase (rxn02056_c0), EC 4.99.1.4
   2 H+ + Siroheme <-> Sirohydrochlorin + Fe2+  (cytosol)
   Genes: bin27.fa_assembly.RAST.CDS.1380

8. protoheme ferro-lyase (protoporphyrin-forming) (rxn00224_c0), EC 4.99.1.1
   Protoporphyrin + Fe2+ -> Heme + 2 H+  (cytosol)

9. (S)-4-Amino-5-oxopentanoate 4,5-aminomutase (rxn01629_c0), EC 5.4.3.8
   5-Aminolevulinate <-> L-Glutamate1-semialdehyde  (cytosol)
   Genes: bin27.fa_assembly.RAST.CDS.546 and bin27.fa_assembly.RAST.CDS.546_mRNA

10. ATP:cobinamide Cobeta-adenosyltransferase (rxn05029_c0), EC 2.5.1.17
   ATP + H+ + Cobinamide -> Triphosphate + Adenosyl cobinamide  (cytosol)

11. Adenosyl cobinamide kinase (rxn03536_c0), EC 2.7.1.156
   Adenosyl cobinamide + ATP -> Adenosyl cobinamide phosphate + ADP + H+  (cytosol)

12. Adenosyl cobinamide phosphate guanyltransferase (rxn03537_c0), EC 2.7.7.62
   GTP + Adenosyl cobinamide phosphate -> Adenosylcobinamide-GDP + PPi + H+  (cytosol)

13. Adenosylcobalamin 5'-phosphate synthase (rxn03538_c0), EC 2.7.8.26
   alpha-Ribazole + Adenosylcobinamide-GDP -> H+ + GMP + Calomide  (cytosol)

14. Nicotinate-nucleotide:dimethylbenzimidazole phospho-D-ribosyltransferase (rxn02897_c0), EC 2.4.2.21
   Nicotinate ribonucleotide + Dimethylbenzimidazole -> H+ + Niacin + alpha-Ribazole 5'-phosphate  (cytosol)

15. alpha-ribazole 5-phosphate phosphatase (rxn03150_c0), EC 3.1.3.73
   alpha-Ribazole 5'-phosphate + H2O -> alpha-Ribazole + Phosphate  (cytosol)

Genes: bin27.fa_assembly.RAST.CDS.1378, bin27.fa_assembly.RAST.CDS.1378_mRNA, bin27.fa_assembly.RAST.CDS.1377, bin27.fa_assembly.RAST.CDS.1548, bin27.fa_assembly.RAST.CDS.1546, bin27.fa_assembly.RAST.CDS.1546_mRNA, bin27.fa_assembly.RAST.CDS.1380, bin27.fa_assembly.RAST.CDS.546, bin27.fa_assembly.RAST.CDS.546_mRNA